Path2Models BMID000000141015: Biosynthesis of unsaturated fatty acids
Organism: Shewanella sp. (strain MR-4)
15 reactions and 17 genes.
The model assigns no subsystems; reactions are grouped by the KEGG pathway of their KEGG reaction, so a group may be only a fragment of its pathway. Arrows are two-way because the pipeline did not curate directions.

reaction | equation | compartment | EC | gene rule | PMID
MNXR148_i: R07764 | H2O + (2E)-Octadecenoyl-[acp] <=> 3-Hydroxyoctadecanoyl-[acp] | intracellular | 4.2.1.134 | Shewmr4_2630 | -
MNXR192_i: R07763 | H(+) + 3-Oxostearoyl-[acp] + NADPH <=> 3-Hydroxyoctadecanoyl-[acp] + NADP(+) | intracellular | 1.1.1.100 | Shewmr4_0336 or Shewmr4_2396 or Shewmr4_2591 | -
MNXR60504_i: R07759 | H(+) + 3-oxooctadecanoyl-CoA(4-) + NADPH <=> 3-hydroxyoctadecanoyl-CoA(4-) + NADP(+) | intracellular | 1.1.1.-, 1.1.1.211, 1.1.1.330 | Shewmr4_0336 or Shewmr4_2396 or Shewmr4_2591 | -
MNXR55317_i: R07760 | H2O + trans-2-octadecenoyl-CoA(4-) <=> 3-hydroxyoctadecanoyl-CoA(4-) | intracellular | 4.2.1.-, 4.2.1.134, 4.2.1.17, 4.2.1.74 | - | -
MNXR36453_i: R07762 | CO(2) + 3-Oxostearoyl-[acp] + holo-[acyl-carrier protein] <=> carboxyacetyl-[acyl-carrier protein] + palmitoyl-[acyl-carrier protein] | intracellular | 2.3.1.179, 2.3.1.199, 2.3.1.41 | Shewmr4_0335 or Shewmr4_2394 or Shewmr4_0338 or Shewmr4_1422 | -
MNXR44311_i: R07951 | H2O + (2E,6Z,9Z,12Z,15Z,18Z)-Tetracosahexa-2,6,9,12,15,18-enoyl-CoA <=> (6Z,9Z,12Z,15Z,18Z)-3-Hydroxytetracosapenta-6,9,12,15,18-enoyl-CoA | intracellular | 4.2.1.- | Shewmr4_0018 or Shewmr4_1408 | -
MNXR1990_i: Stearoyl-CoA hydrolase | H2O + stearoyl-CoA(4-) <=> H(+) + CoA + stearate | intracellular | 3.1.2.2, 3.1.2.20 | Shewmr4_1619 or Shewmr4_1478 | -
MNXR1988_i: Palmitoyl-CoA hydrolase | H2O + palmitoyl-CoA <=> H(+) + palmitate + CoA | intracellular | 3.1.2.2, 3.1.2.22 | Shewmr4_1619 or Shewmr4_1478 or Shewmr4_0078 or Shewmr4_0883 or Shewmr4_2177 or MetaCyc_GI2N_1703_MONOMER | -
MNXR59480_i: Acyl-[acyl-carrier-protein],hydrogen-donor:oxygen oxidoreductase | Oleoyl-[acyl-carrier protein] + 2 H2O + an oxidized electron acceptor <=> Octadecanoyl-[acyl-carrier protein] + AH2 + dioxygen | intracellular | 1.14.19.2 | Shewmr4_0176 | -
MNXR14994_i: steroyl-CoA,hydrogen-donor:oxygen oxidoreductase | 2 H(+) + 2 ferrocytochrome b5 + stearoyl-CoA(4-) + dioxygen <=> 2 ferricytochrome b5 + 2 H2O + oleoyl-CoA(4-) | intracellular | 1.14.19.1 | Shewmr4_0176 | -
MNXR1991_i: Oleoyl-CoA hydrolase | H2O + oleoyl-CoA(4-) <=> H(+) + CoA + oleate | intracellular | 3.1.2.-, 3.1.2.2, 3.1.2.20 | Shewmr4_1619 or Shewmr4_1478 | -
MNXR44302_i: R07935 | H2O + (2E,6Z,9Z,12Z,15Z,18Z,21Z)-Tetracosahepta-2,6,9,12,15,18,21-enoyl- CoA <=> (6Z,9Z,12Z,15Z,18Z,21Z)-3-Hydroxytetracosahexa-6,9,12,15,18,21- enoyl-CoA | intracellular | 4.2.1.-, 4.2.1.74 | Shewmr4_0018 or Shewmr4_1408 | -
MNXR17903_i: Icosanoyl-CoA hydrolase | H(+) + CoA + arachidate <=> icosanoyl-CoA(4-) + H2O | intracellular | 3.1.2.2 | MetaCyc_GI2N_1703_MONOMER | -
MNXR60682_i: R08179 | H(+) + CoA + all-cis-5,8,11,14,17-icosapentaenoate <=> eicosapentaenoyl-CoA + H2O | intracellular | 3.1.2.2 | MetaCyc_GI2N_1703_MONOMER | -
MNXR60684_i: R08182 | H(+) + CoA + all-cis-icosa-8,11,14-trienoate <=> dihomo γ-linolenoyl-CoA + H2O | intracellular | 3.1.2.2 | MetaCyc_GI2N_1703_MONOMER | -